A KEGG organism pathway
Organism: Aeromonas hydrophila AH10 (Prokaryotes > Bacteria > other Gammaproteobacteria > Aeromonas)
The steps and any description are KEGG's general ones. This genome's genes are matched to them by orthology.

Reactions:
* 5-Carboxy-2-pentenoyl-CoA => (3S)-3-Hydroxyadipyl-CoA. 5-Carboxy-2-pentenoyl-CoA + H2O <=> (3S)-3-Hydroxyadipyl-CoA (R06942, EC 4.2.1.17). Catalysed by 3-hydroxyacyl-CoA dehydrogenase / enoyl-CoA hydratase / 3-hydroxybutyryl-CoA epimerase: fadJ (VU14_10170); 3-hydroxyacyl-CoA dehydrogenase / enoyl-CoA hydratase / 3-hydroxybutyryl-CoA epimerase / enoyl-CoA isomerase: fadB (VU14_21775).
* (3S)-3-Hydroxyadipyl-CoA => 3-Oxoadipyl-CoA. (3S)-3-Hydroxyadipyl-CoA + NAD+ <=> 3-Oxoadipyl-CoA + NADH + H+ (R06941, EC 1.1.1.35). Catalysed by 3-hydroxyacyl-CoA dehydrogenase / enoyl-CoA hydratase / 3-hydroxybutyryl-CoA epimerase: fadJ; 3-hydroxyacyl-CoA dehydrogenase / enoyl-CoA hydratase / 3-hydroxybutyryl-CoA epimerase / enoyl-CoA isomerase: fadB.

Name of this pathway: Caprolactam degradation - Aeromonas hydrophila AH10
KEGG pathway ahi00930
Class: Metabolism > Xenobiotics biodegradation and metabolism
